# Ribosome - Streptococcus suis SC84 (serotype 2)
KEGG pathway sss03010
Organism: Streptococcus suis SC84 (serotype 2) (Prokaryotes > Bacteria > Bacilli > Streptococcus)
The steps and any description are KEGG's general ones. This genome's genes are matched to them by orthology.
Class: Genetic Information Processing > Translation

Genes:
- SSUSC84_0685: putative 30S ribosomal protein S1 [K02945]
- rpsB (SSUSC84_1793): 30S ribosomal protein S2 [K02967]
- rpsC (SSUSC84_0072): 30S ribosomal protein S3 [K02982]
- rpsD (SSUSC84_1953): 30S ribosomal protein S4 [K02986]
- rpsE (SSUSC84_0086): 30S ribosomal protein S5 [K02988]
- rpsF (SSUSC84_1655): 30S ribosomal protein S6 [K02990]
- rpsG (SSUSC84_0143): 30S ribosomal protein S7 [K02992]
- rpsH (SSUSC84_0081): 30S ribosomal protein S8 [K02994]
- rpsI (SSUSC84_1714): 30S ribosomal protein S9 [K02996]
- rpsJ (SSUSC84_0065): 30S ribosomal protein S10 [K02946]
- rpsK (SSUSC84_0094): 30S ribosomal protein S11 [K02948]
- rpsL (SSUSC84_0142): 30S ribosomal protein S12 [K02950]
- rpsM (SSUSC84_0093): 30S ribosomal protein S13 [K02952]
- rpsN (SSUSC84_1382): 30S ribosomal protein S14 [K02954]
- rpsN (SSUSC84_0079): 30S ribosomal protein S14 [K02954]
- rpsO (SSUSC84_1750): 30S ribosomal protein S15 [K02956]
- rpsP (SSUSC84_0707): 30S ribosomal protein S16 [K02959]
- rpsQ (SSUSC84_0075): 30S ribosomal protein S17 [K02961]
- rpsR (SSUSC84_1653): 30S ribosomal protein S18 [K02963]
- rpsS (SSUSC84_0070): 30S ribosomal protein S19 [K02965]
- rpsT (SSUSC84_0981): 30S ribosomal protein S20 [K02968]
- rpsU (SSUSC84_1288): 30S ribosomal protein S21 [K02970]
- rplA (SSUSC84_1197): 50S ribosomal protein L1 [K02863]
- rplB (SSUSC84_0069): 50S ribosomal protein L2 [K02886]
- rplC (SSUSC84_0066): 50S ribosomal protein L3 [K02906]
- rplD (SSUSC84_0067): 50S ribosomal protein L4 [K02926]
- rplE (SSUSC84_0078): 50S ribosomal protein L5 [K02931]
- rplF (SSUSC84_0084): 50S ribosomal protein L6 [K02933]
- rplL (SSUSC84_0891): 50S ribosomal protein L7/L12 [K02935]
- rplI (SSUSC84_1957): 50S ribosomal protein L9 [K02939]
- rplJ (SSUSC84_0892): 50S ribosomal protein L10 [K02864]
- rplK (SSUSC84_1198): 50S ribosomal protein L11 [K02867]
- rplM (SSUSC84_1715): 50S ribosomal protein L13 [K02871]
- rplN (SSUSC84_0076): 50S ribosomal protein L14 [K02874]
- rplO (SSUSC84_0088): 50S ribosomal protein L15 [K02876]
- rplP (SSUSC84_0073): 50S ribosomal protein L16 [K02878]
- rplQ (SSUSC84_0096): 50S ribosomal protein L17 [K02879]
- rplR (SSUSC84_0085): 50S ribosomal protein L18 [K02881]
- rplS (SSUSC84_0309): 50S ribosomal protein L19 [K02884]
- rplT (SSUSC84_1137): 50S ribosomal protein L20 [K02887]
- rplU (SSUSC84_0692): 50S ribosomal protein L21 [K02888]
- rplV (SSUSC84_0071): 50S ribosomal protein L22 [K02890]
- rplW (SSUSC84_0068): 50S ribosomal protein L23 [K02892]
- rplX (SSUSC84_0077): 50S ribosomal protein L24 [K02895]
- rpmA (SSUSC84_0693): 50S ribosomal protein L27 [K02899]
- rpmB (SSUSC84_0301): 50S ribosomal protein L28 [K02902]
- rpmC (SSUSC84_0074): 50S ribosomal protein L29 [K02904]
- rpmD (SSUSC84_0087): 50S ribosomal protein L30 [K02907]
- rpmE (SSUSC84_1378): 50S ribosomal protein L31 [K02909]
- rpmF (SSUSC84_0247): 50S ribosomal protein L32 [K02911]
- rpmGB (SSUSC84_1254): 50S ribosomal protein L33 2 [K02913]
- SSUSC84_1798: 50S ribosomal protein L33 [K02913]
- rpmG1 (SSUSC84_0246): 50S ribosomal protein L33 1 [K02913]
- rpmH (SSUSC84_1825): 50S ribosomal protein L34 [K02914]
- rpmI (SSUSC84_1138): 50S ribosomal protein L35 [K02916]
- rpmJ (SSUSC84_0092): 50S ribosomal protein L36 [K02919]
- SSUSC84_r0001: 16S ribosomal RNA [K01977]
- SSUSC84_r0007: 16S ribosomal RNA [K01977]
- SSUSC84_r0004: 16S ribosomal RNA [K01977]
- SSUSC84_r0010: 16S ribosomal RNA [K01977]
- SSUSC84_r0002: 23S ribosomal RNA [K01980]
- SSUSC84_r0008: 23S ribosomal RNA [K01980]
- SSUSC84_r0011: 23S ribosomal RNA [K01980]
- SSUSC84_r0005: 23S ribosomal RNA [K01980]
- SSUSC84_r0003: 5S ribosomal RNA [K01985]
- SSUSC84_r0012: 5S ribosomal RNA [K01985]
- SSUSC84_r0006: 5S ribosomal RNA [K01985]
- SSUSC84_r0009: 5S ribosomal RNA [K01985]
